# Biosynthesis of various siderophores - Klebsiella pneumoniae subsp. pneumoniae KPR0928
KEGG pathway kpq00975
Organism: Klebsiella pneumoniae subsp. pneumoniae KPR0928 (Prokaryotes > Bacteria > Enterobacteria > Klebsiella)
The steps and any description are KEGG's general ones. This genome's genes are matched to them by orthology.
Class: Metabolism > Biosynthesis of other secondary metabolites

## Reactions
* Links L-Aspartate 4-semialdehyde and L-2,4-Diaminobutanoate. L-Glutamate + L-Aspartate 4-semialdehyde <=> 2-Oxoglutarate + L-2,4-Diaminobutanoate (R06977, EC 2.6.1.76). Catalysed by diaminobutyrate-2-oxoglutarate transaminase: KPR0928_13725.
* Links L-2,4-Diaminobutanoate and 1,3-Diaminopropane. L-2,4-Diaminobutanoate <=> 1,3-Diaminopropane + CO2 (R07650, EC 4.1.1.86). Catalysed by L-2,4-diaminobutyrate decarboxylase: KPR0928_13730.
